One subsystem of AGORA2 Ochrobactrum anthropi ATCC 49188, a genome-scale metabolic model of Ochrobactrum anthropi ATCC 49188, version 2.01: 287 reactions (part 1 of 2).
Reactions are grouped by the subsystem they have in other AGORA2 strains.

reaction | equation | compartment | EC | gene rule | PMID
(S)-propane-1,2-diol diffusion extracellular to periplasm | (S)-propane-1,2-diol [extracellular] ⇌ (S)-propane-1,2-diol [periplasm] | several | - | - | -
S-Propane-1,2-diol facilitated transport, periplasmatic | (S)-propane-1,2-diol [periplasm] ⇌ (S)-propane-1,2-diol [cytoplasm] | several | - | - | -
meso-2,6-Diaminoheptanedioate diffusion extracellular to periplasm | meso-2,6-Diaminoheptanedioate [extracellular] ⇌ meso-2,6-Diaminoheptanedioate [periplasm] | several | - | - | -
meso-2,6-Diaminoheptanedioate transport via proton symport, reversible, periplasmatic | meso-2,6-Diaminoheptanedioate [periplasm] + proton [periplasm] ⇌ meso-2,6-Diaminoheptanedioate [cytoplasm] + proton [cytoplasm] | several | - | - | -
2-Hydroxyphenylacetate diffusion extracellular to periplasm | 2-Hydroxyphenylacetate [extracellular] ⇌ 2-Hydroxyphenylacetate [periplasm] | several | - | - | -
2-Hydroxyphenylacetate transport in via proton symport reversible, periplasmatic | 2-Hydroxyphenylacetate [periplasm] + proton [periplasm] ⇌ 2-Hydroxyphenylacetate [cytoplasm] + proton [cytoplasm] | several | - | - | -
3-methyl-2-oxopentanoate diffusion extracellular to periplasm | 3-methyl-2-oxopentanoate [extracellular] ⇌ 3-methyl-2-oxopentanoate [periplasm] | several | - | - | -
3-Methyl-2-oxopentanoate transport via proton symport reversible, periplasmatic | 3-methyl-2-oxopentanoate [periplasm] + proton [periplasm] ⇌ 3-methyl-2-oxopentanoate [cytoplasm] + proton [cytoplasm] | several | - | - | -
4-Aminobenzoate diffusion extracellular to periplasm | 4-Aminobenzoate [extracellular] ⇌ 4-Aminobenzoate [periplasm] | several | - | - | -
4-aminobenzoic acid transport via proton symport, periplasmatic | 4-Aminobenzoate [periplasm] + proton [periplasm] → 4-Aminobenzoate [cytoplasm] + proton [cytoplasm] | several | - | - | -
5-Fluorouracil diffusion extracellular to periplasm | 5-Fluorouracil [extracellular] ⇌ 5-Fluorouracil [periplasm] | several | - | - | -
5-Fluorouracil transport via Faciliated Diffusion, periplasmatic | 5-Fluorouracil [periplasm] ⇌ 5-Fluorouracil [cytoplasm] | several | - | - | -
acetaldehyde diffusion extracellular to periplasm | Acetaldehyde [extracellular] ⇌ Acetaldehyde [periplasm] | several | - | - | -
Acetaldehyde Reversible Transport, periplasmatic | Acetaldehyde [periplasm] ⇌ Acetaldehyde [cytoplasm] | several | - | - | -
N-acetyl-D-glucosamine diffusion extracellular to periplasm | N-acetyl-D-glucosamine [extracellular] ⇌ N-acetyl-D-glucosamine [periplasm] | several | - | - | -
N-Acetyl-D-glucosamine transport via PEP:Pyr PTS, periplasmatic | N-acetyl-D-glucosamine [periplasm] + Phosphoenolpyruvate [cytoplasm] → N-acetyl-D-glucosamine 6-phosphate(2-) [cytoplasm] + Pyruvate [cytoplasm] | several | - | - | -
acetate diffusion extracellular to periplasm | Acetate [extracellular] ⇌ Acetate [periplasm] | several | - | - | -
acetate transporter, periplasmatic | Acetate [periplasm] ⇌ Acetate [cytoplasm] | several | - | - | -
Adenosylcobalamin diffusion extracellular to periplasm | Adenosylcobalamin [extracellular] ⇌ Adenosylcobalamin [periplasm] | several | - | - | -
2-Oxoglutarate diffusion extracellular to periplasm | 2-Oxoglutarate [extracellular] ⇌ 2-Oxoglutarate [periplasm] | several | - | - | -
2-oxoglutarate reversible transport via symport, periplasmatic | 2-Oxoglutarate [periplasm] + proton [periplasm] ⇌ 2-Oxoglutarate [cytoplasm] + proton [cytoplasm] | several | - | - | -
L-alanyl-L-aspartate diffusion extracellular to periplasm | L-alanyl-L-aspartate [extracellular] ⇌ L-alanyl-L-aspartate [periplasm] | several | - | - | -
L-alanyl-L-aspartate transport via ABC system, periplasmatic | L-alanyl-L-aspartate [periplasm] + ATP [cytoplasm] + Water [cytoplasm] → ADP [cytoplasm] + L-alanyl-L-aspartate [cytoplasm] + proton [cytoplasm] + hydrogenphosphate [cytoplasm] | several | - | - | -
L-alanyl-L-glutamine diffusion extracellular to periplasm | L-alanyl-L-glutamine [extracellular] ⇌ L-alanyl-L-glutamine [periplasm] | several | - | - | -
L-alanyl-L-glutamine transport via ABC system, periplasmatic | L-alanyl-L-glutamine [periplasm] + ATP [cytoplasm] + Water [cytoplasm] → ADP [cytoplasm] + L-alanyl-L-glutamine [cytoplasm] + proton [cytoplasm] + hydrogenphosphate [cytoplasm] | several | - | - | -
L-alanyl-L-glutamate diffusion extracellular to periplasm | L-alanyl-L-glutamate [extracellular] ⇌ L-alanyl-L-glutamate [periplasm] | several | - | - | -
L-alanyl-L-glutamate transport via ABC system, periplasmatic | L-alanyl-L-glutamate [periplasm] + ATP [cytoplasm] + Water [cytoplasm] → ADP [cytoplasm] + L-alanyl-L-glutamate [cytoplasm] + proton [cytoplasm] + hydrogenphosphate [cytoplasm] | several | - | - | -
L-alanylglycine diffusion extracellular to periplasm | L-alanylglycine [extracellular] ⇌ L-alanylglycine [periplasm] | several | - | - | -
L-alanylglycine transport via ABC system, periplasmatic | L-alanylglycine [periplasm] + ATP [cytoplasm] + Water [cytoplasm] → ADP [cytoplasm] + L-alanylglycine [cytoplasm] + proton [cytoplasm] + hydrogenphosphate [cytoplasm] | several | - | - | -
L-alanyl-L-histidine diffusion extracellular to periplasm | L-alanyl-L-histidine [extracellular] ⇌ L-alanyl-L-histidine [periplasm] | several | - | - | -
L-alanyl-L-histidine transport via ABC system, periplasmatic | L-alanyl-L-histidine [periplasm] + ATP [cytoplasm] + Water [cytoplasm] → ADP [cytoplasm] + L-alanyl-L-histidine [cytoplasm] + proton [cytoplasm] + hydrogenphosphate [cytoplasm] | several | - | - | -
L-alanyl-L-leucine diffusion extracellular to periplasm | L-alanyl-L-leucine [extracellular] ⇌ L-alanyl-L-leucine [periplasm] | several | - | - | -
L-alanyl-L-leucine transport via ABC system, periplasmatic | L-alanyl-L-leucine [periplasm] + ATP [cytoplasm] + Water [cytoplasm] → ADP [cytoplasm] + L-alanyl-L-leucine [cytoplasm] + proton [cytoplasm] + hydrogenphosphate [cytoplasm] | several | - | - | -
L-alanyl-L-threonine diffusion extracellular to periplasm | L-alanyl-L-threonine [extracellular] ⇌ L-alanyl-L-threonine [periplasm] | several | - | - | -
L-alanyl-L-threonine transport via ABC system, periplasmatic | L-alanyl-L-threonine [periplasm] + ATP [cytoplasm] + Water [cytoplasm] → ADP [cytoplasm] + L-alanyl-L-threonine [cytoplasm] + proton [cytoplasm] + hydrogenphosphate [cytoplasm] | several | - | - | -
D-alanine diffusion extracellular to periplasm | D-alanine [extracellular] ⇌ D-alanine [periplasm] | several | - | - | -
D-Alanine Transport via Proton Symport, periplasmatic | D-alanine [periplasm] + proton [periplasm] ⇌ D-alanine [cytoplasm] + proton [cytoplasm] | several | - | - | -
L-alanine diffusion extracellular to periplasm | L-alanine [extracellular] ⇌ L-alanine [periplasm] | several | - | - | -
Transport of Alanine via Pat4, periplasmatic | L-alanine [periplasm] ⇌ L-alanine [cytoplasm] | several | - | - | -
L-alanine transport in via proton symport, periplasmatic | L-alanine [periplasm] + proton [periplasm] → L-alanine [cytoplasm] + proton [cytoplasm] | several | - | - | -
D-Arabinose diffusion extracellular to periplasm | D-Arabinose [extracellular] ⇌ D-Arabinose [periplasm] | several | - | - | -
D-Arabinose transport via proton symport, periplasmatic | D-Arabinose [periplasm] + proton [periplasm] ⇌ D-Arabinose [cytoplasm] + proton [cytoplasm] | several | - | - | -
L-arabinose diffusion extracellular to periplasm | L-arabinose [extracellular] ⇌ L-arabinose [periplasm] | several | - | - | -
L-arabinose transport via ABC system, periplasmatic | L-arabinose [periplasm] + ATP [cytoplasm] + Water [cytoplasm] → ADP [cytoplasm] + L-arabinose [cytoplasm] + proton [cytoplasm] + hydrogenphosphate [cytoplasm] | several | 3.6.3.17 | - | -
Arbutin diffusion extracellular to periplasm | Arbutin [extracellular] ⇌ Arbutin [periplasm] | several | - | - | -
arbutin transport via PEP:Pyr PTS, periplasmatic | Arbutin [periplasm] + Phosphoenolpyruvate [cytoplasm] → Arbutin 6-phosphate [cytoplasm] + Pyruvate [cytoplasm] | several | - | - | -
L-arginine diffusion extracellular to periplasm | L-arginine [extracellular] ⇌ L-arginine [periplasm] | several | - | - | -
Y+Lat2 Utilized Transport, periplasmatic | L-arginine [periplasm] + Ornithine [cytoplasm] ⇌ L-arginine [cytoplasm] + Ornithine [periplasm] | several | - | - | -
orntithine reversible transport in via proton symport, periplasmatic | proton [periplasm] + Ornithine [periplasm] ⇌ proton [cytoplasm] + Ornithine [cytoplasm] | several | - | - | -
Ornithine diffusion extracellular to periplasm | Ornithine [extracellular] ⇌ Ornithine [periplasm] | several | - | - | -
L-asparagine diffusion extracellular to periplasm | L-asparagine [extracellular] ⇌ L-asparagine [periplasm] | several | - | - | -
L-asparagine reversible transport via proton symport, periplasmatic | L-asparagine [periplasm] + proton [periplasm] ⇌ L-asparagine [cytoplasm] + proton [cytoplasm] | several | - | - | -
L-aspartate diffusion extracellular to periplasm | L-aspartate [extracellular] ⇌ L-aspartate [periplasm] | several | - | - | -
L-aspartate transport via ABC system, periplasmatic | L-aspartate [periplasm] + ATP [cytoplasm] + Water [cytoplasm] → ADP [cytoplasm] + L-aspartate [cytoplasm] + proton [cytoplasm] + hydrogenphosphate [cytoplasm] | several | 3.6.3.21 | - | -
L-aspartate reversible transport via proton symport, periplasmatic | L-aspartate [periplasm] + proton [periplasm] ⇌ L-aspartate [cytoplasm] + proton [cytoplasm] | several | - | - | -
(R)-3-hydroxybutyrate diffusion extracellular to periplasm | (R)-3-hydroxybutyrate [extracellular] ⇌ (R)-3-hydroxybutyrate [periplasm] | several | - | - | -
Transport of (R)-3-hydroxybutanoate [extraorganism-cytosol](passive), periplasmatic | (R)-3-hydroxybutyrate [periplasm] ⇌ (R)-3-hydroxybutyrate [cytoplasm] | several | - | - | -
Biotin diffusion extracellular to periplasm | Biotin [extracellular] ⇌ Biotin [periplasm] | several | - | - | -
butyrate diffusion extracellular to periplasm | Butyrate [extracellular] ⇌ Butyrate [periplasm] | several | - | - | -
Butyrate transport via proton symport, periplasmatic | Butyrate [periplasm] + proton [periplasm] → Butyrate [cytoplasm] + proton [cytoplasm] | several | - | - | -
calcium(2+) diffusion extracellular to periplasm | calcium(2+) [extracellular] ⇌ calcium(2+) [periplasm] | several | 3.6.3.8 | - | -
Calcium transport via proton antiport, irreversible, periplasmatic | calcium(2+) [periplasm] + proton [cytoplasm] → calcium(2+) [cytoplasm] + proton [periplasm] | several | - | - | -
Cob(I)alamin diffusion extracellular to periplasm | Cob(I)alamin [extracellular] ⇌ Cob(I)alamin [periplasm] | several | - | - | -
Cob(1)alamin transport via ABC system, periplasmatic | ATP [cytoplasm] + Cob(I)alamin [periplasm] + Water [cytoplasm] → ADP [cytoplasm] + Cob(I)alamin [cytoplasm] + proton [cytoplasm] + hydrogenphosphate [cytoplasm] | several | 3.6.3.33 | - | -
Cob(II)alamin diffusion extracellular to periplasm | Cob(II)alamin [extracellular] ⇌ Cob(II)alamin [periplasm] | several | - | - | -
Cob(II)alamin transport via ABC system, periplasmatic | ATP [cytoplasm] + Cob(II)alamin [periplasm] + Water [cytoplasm] → ADP [cytoplasm] + Cob(II)alamin [cytoplasm] + proton [cytoplasm] + hydrogenphosphate [cytoplasm] | several | - | - | -
cadmium transport out via ABC system, periplasmatic | ATP [cytoplasm] + Cadmium [cytoplasm] + Water [cytoplasm] → ADP [cytoplasm] + Cadmium [periplasm] + proton [cytoplasm] + hydrogenphosphate [cytoplasm] | several | - | - | -
cadmium transport out via antiport, reversible, periplasmatic | Cadmium [cytoplasm] + proton [periplasm] + potassium [periplasm] ⇌ Cadmium [periplasm] + proton [cytoplasm] + potassium [cytoplasm] | several | - | - | -
Cadmium diffusion extracellular to periplasm | Cadmium [extracellular] ⇌ Cadmium [periplasm] | several | - | - | -
potassium transport via uniport reversible (facilitated diffusion), periplasmatic | potassium [periplasm] ⇌ potassium [cytoplasm] | several | - | - | -
potassium proton antiporter irreversible, periplasmatic | proton [periplasm] + potassium [cytoplasm] → proton [cytoplasm] + potassium [periplasm] | several | - | - | -
potassium diffusion extracellular to periplasm | potassium [extracellular] ⇌ potassium [periplasm] | several | - | - | -
ZN2t4, periplasmatic | proton [periplasm] + potassium [periplasm] + Zinc [cytoplasm] ⇌ proton [cytoplasm] + potassium [cytoplasm] + Zinc [periplasm] | several | - | - | -
Zinc diffusion extracellular to periplasm | Zinc [extracellular] ⇌ Zinc [periplasm] | several | - | - | -
zinc transport via ABC system, periplasmatic | ATP [cytoplasm] + Water [cytoplasm] + Zinc [periplasm] → ADP [cytoplasm] + proton [cytoplasm] + hydrogenphosphate [cytoplasm] + Zinc [cytoplasm] | several | 3.6.3.5 | - | -
cellobiose diffusion extracellular to periplasm | cellobiose [extracellular] ⇌ cellobiose [periplasm] | several | - | - | -
Cellobiose transport via ATP transporter, periplasmatic | ATP [cytoplasm] + cellobiose [periplasm] + Water [cytoplasm] → ADP [cytoplasm] + cellobiose [cytoplasm] + proton [cytoplasm] + hydrogenphosphate [cytoplasm] | several | - | - | -
L-cysteinylglycine diffusion extracellular to periplasm | L-cysteinylglycine [extracellular] ⇌ L-cysteinylglycine [periplasm] | several | - | - | -
L-cysteinylglycine transport via ABC system, periplasmatic | ATP [cytoplasm] + L-cysteinylglycine [periplasm] + Water [cytoplasm] → ADP [cytoplasm] + L-cysteinylglycine [cytoplasm] + proton [cytoplasm] + hydrogenphosphate [cytoplasm] | several | - | - | -
Citrate diffusion extracellular to periplasm | Citrate [extracellular] ⇌ Citrate [periplasm] | several | - | - | -
citrate transport in via proton symport, periplasmatic | Citrate [periplasm] + proton [periplasm] → Citrate [cytoplasm] + proton [cytoplasm] | several | - | - | -
Chloride diffusion extracellular to periplasm | Chloride [extracellular] ⇌ Chloride [periplasm] | several | - | - | -
Major Facilitator(MFS) TCDB:2.A.1.14.6, periplasmatic | Chloride [periplasm] ⇌ Chloride [cytoplasm] | several | - | - | -
carbon dioxide diffusion extracellular to periplasm | Carbon dioxide [extracellular] ⇌ Carbon dioxide [periplasm] | several | - | - | -
CO2 Transporter via Diffusion, periplasmatic | Carbon dioxide [periplasm] ⇌ Carbon dioxide [cytoplasm] | several | - | - | -
Co2+ diffusion extracellular to periplasm | Co2+ [extracellular] ⇌ Co2+ [periplasm] | several | - | - | -
cobalt transport in/out via permease (no H+), periplasmatic | Co2+ [cytoplasm] ⇌ Co2+ [periplasm] | several | - | - | -
Cu2+ diffusion extracellular to periplasm | Cu2+ [extracellular] ⇌ Cu2+ [periplasm] | several | - | - | -
Copper transport via ABC system, periplasmatic | ATP [cytoplasm] + Cu2+ [periplasm] + Water [cytoplasm] → ADP [cytoplasm] + Cu2+ [cytoplasm] + proton [cytoplasm] + hydrogenphosphate [cytoplasm] | several | - | - | -
Copper export via ATPase, periplasmatic | ATP [cytoplasm] + Cu2+ [cytoplasm] + Water [cytoplasm] → ADP [cytoplasm] + Cu2+ [periplasm] + proton [cytoplasm] + hydrogenphosphate [cytoplasm] | several | - | - | -
Cyanate diffusion extracellular to periplasm | Cyanate [extracellular] ⇌ Cyanate [periplasm] | several | - | - | -
Cyanate transport via proton symport, periplasmatic | Cyanate [periplasm] + proton [periplasm] → Cyanate [cytoplasm] + proton [cytoplasm] | several | - | - | -
2-deoxy-D-ribose diffusion extracellular to periplasm | 2-deoxy-D-ribose [extracellular] ⇌ 2-deoxy-D-ribose [periplasm] | several | - | - | -
Deoxyribose transport via ABC system, periplasmatic | ATP [cytoplasm] + 2-deoxy-D-ribose [periplasm] + Water [cytoplasm] → ADP [cytoplasm] + 2-deoxy-D-ribose [cytoplasm] + proton [cytoplasm] + hydrogenphosphate [cytoplasm] | several | - | - | -
ethanol diffusion extracellular to periplasm | Ethanol [extracellular] ⇌ Ethanol [periplasm] | several | - | - | -
ethanol reversible transport via proton symport, periplasmatic | Ethanol [periplasm] + proton [periplasm] ⇌ Ethanol [cytoplasm] + proton [cytoplasm] | several | - | - | -
5-Fluorocytosine diffusion extracellular to periplasm | 5-Fluorocytosine [extracellular] ⇌ 5-Fluorocytosine [periplasm] | several | - | - | -
5-fluorocytosine transport via Faciliated Diffusion, periplasmatic | 5-Fluorocytosine [periplasm] ⇌ 5-Fluorocytosine [cytoplasm] | several | - | - | -
Fe3+ diffusion extracellular to periplasm | Fe3+ [extracellular] ⇌ Fe3+ [periplasm] | several | - | - | -
iron (III) transport via ABC system, periplasmatic | ATP [cytoplasm] + Fe3+ [periplasm] + Water [cytoplasm] → ADP [cytoplasm] + Fe3+ [cytoplasm] + proton [cytoplasm] + hydrogenphosphate [cytoplasm] | several | 3.6.3.30 | - | -
iron III transport, periplasmatic | Fe3+ [periplasm] → Fe3+ [cytoplasm] | several | - | - | -
Ferrichrome diffusion extracellular to periplasm | Ferrichrome [extracellular] ⇌ Ferrichrome [periplasm] | several | - | - | -
Ferrichrome transport via ABC module, periplasmatic | ATP [cytoplasm] + Ferrichrome [periplasm] + Water [cytoplasm] → ADP [cytoplasm] + Ferrichrome [cytoplasm] + proton [cytoplasm] + hydrogenphosphate [cytoplasm] | several | 3.6.3.34 | - | -
D-Fructose diffusion extracellular to periplasm | D-Fructose [extracellular] ⇌ D-Fructose [periplasm] | several | - | - | -
D-fructose transport via PEP:Pyr PTS, periplasmatic | D-Fructose [periplasm] + Phosphoenolpyruvate [cytoplasm] → D-Fructose 1-phosphate [cytoplasm] + Pyruvate [cytoplasm] | several | - | - | -
L-fucose diffusion extracellular to periplasm | L-fucose [extracellular] ⇌ L-fucose [periplasm] | several | - | - | -
L-fucose transport via proton symport (2 per proton), periplasmatic | 2 L-fucose [periplasm] + proton [periplasm] ⇌ 2 L-fucose [cytoplasm] + proton [cytoplasm] | several | - | - | -
Fumarate diffusion extracellular to periplasm | Fumarate [extracellular] ⇌ Fumarate [periplasm] | several | - | - | -
fumarate reversible transport via symport, periplasmatic | Fumarate [periplasm] + proton [periplasm] ⇌ Fumarate [cytoplasm] + proton [cytoplasm] | several | - | - | -
galactitol diffusion extracellular to periplasm | galactitol [extracellular] ⇌ galactitol [periplasm] | several | - | - | -
Galactitol transport via PEP:Pyr PTS, periplasmatic | galactitol [periplasm] + Phosphoenolpyruvate [cytoplasm] → Galactitol 1-phosphate [cytoplasm] + Pyruvate [cytoplasm] | several | - | - | -
D-Galactose diffusion extracellular to periplasm | D-Galactose [extracellular] ⇌ D-Galactose [periplasm] | several | - | - | -
D-galactose transport via ABC system, periplasmatic | ATP [cytoplasm] + D-Galactose [periplasm] + Water [cytoplasm] → ADP [cytoplasm] + D-Galactose [cytoplasm] + proton [cytoplasm] + hydrogenphosphate [cytoplasm] | several | 3.6.3.17 | - | -
D-Glucosamine diffusion extracellular to periplasm | D-Glucosamine [extracellular] ⇌ D-Glucosamine [periplasm] | several | - | - | -
D-glucosamine transport via PEP:Pyr PTS, periplasmatic | D-Glucosamine [periplasm] + Phosphoenolpyruvate [cytoplasm] → D-Glucosamine 6-phosphate [cytoplasm] + Pyruvate [cytoplasm] | several | - | - | -
D-glucose diffusion extracellular to periplasm | D-glucose [extracellular] ⇌ D-glucose [periplasm] | several | - | - | -
D-glucose transport via ABC system, periplasmatic | ATP [cytoplasm] + D-glucose [periplasm] + Water [cytoplasm] → ADP [cytoplasm] + D-glucose [cytoplasm] + proton [cytoplasm] + hydrogenphosphate [cytoplasm] | several | 3.6.3.17 | - | -
D-glucose transport via PEP:Pyr PTS, periplasmatic | D-glucose [periplasm] + Phosphoenolpyruvate [cytoplasm] → D-Glucose 6-phosphate [cytoplasm] + Pyruvate [cytoplasm] | several | - | - | -
L-glutamate diffusion extracellular to periplasm | L-glutamate [extracellular] ⇌ L-glutamate [periplasm] | several | - | - | -
L-glutamate transport via ABC system, periplasmatic | ATP [cytoplasm] + L-glutamate [periplasm] + Water [cytoplasm] → ADP [cytoplasm] + L-glutamate [cytoplasm] + proton [cytoplasm] + hydrogenphosphate [cytoplasm] | several | 3.6.3.21 | - | -
L-glutamate transport via proton symport, reversible, periplasmatic | L-glutamate [periplasm] + proton [periplasm] ⇌ L-glutamate [cytoplasm] + proton [cytoplasm] | several | - | - | -
Major Facilitator (Mfs) Tcdb:2.A.18.6.3, periplasmatic | L-glutamate [periplasm] + Sodium [periplasm] → L-glutamate [cytoplasm] + Sodium [cytoplasm] | several | - | - | -
Glycyl-L-asparagine diffusion extracellular to periplasm | Glycyl-L-asparagine [extracellular] ⇌ Glycyl-L-asparagine [periplasm] | several | - | - | -
Glycyl-L-asparagine transport via ABC system, periplasmatic | ATP [cytoplasm] + Glycyl-L-asparagine [periplasm] + Water [cytoplasm] → ADP [cytoplasm] + Glycyl-L-asparagine [cytoplasm] + proton [cytoplasm] + hydrogenphosphate [cytoplasm] | several | - | - | -
Glycyl-L-aspartate diffusion extracellular to periplasm | Glycyl-L-aspartate [extracellular] ⇌ Glycyl-L-aspartate [periplasm] | several | - | - | -
Glycyl-L-aspartate transport via ABC system, periplasmatic | ATP [cytoplasm] + Glycyl-L-aspartate [periplasm] + Water [cytoplasm] → ADP [cytoplasm] + Glycyl-L-aspartate [cytoplasm] + proton [cytoplasm] + hydrogenphosphate [cytoplasm] | several | - | - | -
Glycerol 3-phosphate diffusion extracellular to periplasm | Glycerol 3-phosphate [extracellular] ⇌ Glycerol 3-phosphate [periplasm] | several | - | - | -
sn-Glycerol 3-phosphate transport via ABC system, periplasmatic | ATP [cytoplasm] + Glycerol 3-phosphate [periplasm] + Water [cytoplasm] → ADP [cytoplasm] + Glycerol 3-phosphate [cytoplasm] + proton [cytoplasm] + hydrogenphosphate [cytoplasm] | several | 3.6.3.20 | - | -
Gly-Cys diffusion extracellular to periplasm | Gly-Cys [extracellular] ⇌ Gly-Cys [periplasm] | several | - | - | -
Gly-Cys ABC transporter, periplasmatic | ATP [cytoplasm] + Gly-Cys [periplasm] + Water [cytoplasm] → ADP [cytoplasm] + Gly-Cys [cytoplasm] + proton [cytoplasm] + hydrogenphosphate [cytoplasm] | several | - | - | -
Glycerol diffusion extracellular to periplasm | Glycerol [extracellular] ⇌ Glycerol [periplasm] | several | - | - | -
Glycerol Transport via Channel, periplasmatic | Glycerol [cytoplasm] ⇌ Glycerol [periplasm] | several | - | - | -
Glycyl-L-glutamine diffusion extracellular to periplasm | Glycyl-L-glutamine [extracellular] ⇌ Glycyl-L-glutamine [periplasm] | several | - | - | -
Glycyl-L-glutamine transport via ABC system, periplasmatic | ATP [cytoplasm] + Glycyl-L-glutamine [periplasm] + Water [cytoplasm] → ADP [cytoplasm] + Glycyl-L-glutamine [cytoplasm] + proton [cytoplasm] + hydrogenphosphate [cytoplasm] | several | - | - | -
Glycyl-L-glutamate diffusion extracellular to periplasm | Glycyl-L-glutamate [extracellular] ⇌ Glycyl-L-glutamate [periplasm] | several | - | - | -
Glycyl-L-glutamate transport via ABC system, periplasmatic | ATP [cytoplasm] + Glycyl-L-glutamate [periplasm] + Water [cytoplasm] → ADP [cytoplasm] + Glycyl-L-glutamate [cytoplasm] + proton [cytoplasm] + hydrogenphosphate [cytoplasm] | several | - | - | -
Glycylleucine diffusion extracellular to periplasm | Glycylleucine [extracellular] ⇌ Glycylleucine [periplasm] | several | - | - | -
Transport of Glycylleucine by the Apical Pept1 Amino Acid Transporters, periplasmatic | Glycylleucine [periplasm] + proton [periplasm] → Glycylleucine [cytoplasm] + proton [cytoplasm] | several | - | - | -
Glycyl-L-methionine diffusion extracellular to periplasm | Glycyl-L-methionine [extracellular] ⇌ Glycyl-L-methionine [periplasm] | several | - | - | -
Glycyl-L-methionine transport via ABC system, periplasmatic | ATP [cytoplasm] + Glycyl-L-methionine [periplasm] + Water [cytoplasm] → ADP [cytoplasm] + Glycyl-L-methionine [cytoplasm] + proton [cytoplasm] + hydrogenphosphate [cytoplasm] | several | - | - | -
Glycylphenylalanine diffusion extracellular to periplasm | Glycylphenylalanine [extracellular] ⇌ Glycylphenylalanine [periplasm] | several | - | - | -

Subsystem: Transport, periplasmatic